Path2Models BMID000000140776: Primary bile acid biosynthesis
Organism: Lactobacillus acidophilus (strain 30SC)
2 reactions and 4 genes.
The model assigns no subsystems; reactions are grouped by the KEGG pathway of their KEGG reaction, so a group may be only a fragment of its pathway. Arrows are two-way because the pipeline did not curate directions.

- glycocholate + H2O ⇌ glycine + cholate in the intracellular. Glycocholate amidohydrolase (EC 3.5.1.24), encoded by LAC30SC_04505 or LAC30SC_05780 or MetaCyc_GHOY_928_MONOMER or MetaCyc_GHOY_1168_MONOMER.
- H2O + Taurocholate ⇌ taurine + cholate in the intracellular. Taurocholate amidohydrolase (EC 3.5.1.24), encoded by LAC30SC_04505 or LAC30SC_05780.